Heparan sulfate degradation in an organism or community that the file does not name
Subsystem of Mergem of Mus musculus translated to metanetx (mergem v1.1.0) (natJimenez/eukaryo_methods), a genome-scale metabolic model of an organism or community that the file does not name. It holds 18 reactions and 6 genes.
The model file names no subsystems; reactions are grouped by the subsystem or pathway that their identifiers have in BiGG, VMH, KEGG or MetaCyc, so a group may be only a fragment of its pathway.

- H2O + Heparan Sulfate, Degradation Product 3 => N-Acetyl-D-Glucosamine + Heparan Sulfate, Degradation Product 4 in the lysosome. Alpha-N-acetylglucosaminidase, lysosomal, encoded by 100757611. MetaNetX MNXR100189.
- H2O + Heparan Sulfate, Degradation Product 4 => Heparan Sulfate, Degradation Product 5 + L-Iduronate in the lysosome. Alpha-L-iduronidase, lysosomal, encoded by 100767663. MetaNetX MNXR100797.
- H2O + Heparan Sulfate, Degradation Product 5 <=> H+ + Heparan Sulfate, Degradation Product 6 + Sulfate in the lysosome. N-acetylglucosamine-6-sulfatase, lysosomal, encoded by 100770659. MetaNetX MNXR104227.
- H2O + Heparan Sulfate, Degradation Product 6 => H+ + Heparan Sulfate, Degradation Product 7 + Sulfate in the lysosome. Heparan-N-sulfatase, lysosomal, encoded by 100755391. MetaNetX MNXR100706.
- H2O + Heparan Sulfate, Free Chain <=> H+ + Heparan Sulfate, Degradation Product 1 + Sulfate in the lysosome. N-acetylglucosamine-6-sulfatase, lysosomal, encoded by 100770659. MetaNetX MNXR104219.
- H2O + Heparan Sulfate, Degradation Product 1 => H+ + Heparan Sulfate, Degradation Product 2 + Sulfate in the lysosome. Heparan-N-sulfatase, lysosomal, encoded by 100755391. MetaNetX MNXR100705.
- H2O + Heparan Sulfate, Degradation Product 11 <=> H+ + Heparan Sulfate, Degradation Product 12 + Sulfate in the lysosome. N-acetylglucosamine-6-sulfatase, lysosomal, encoded by 100770659. MetaNetX MNXR104228.
- H2O + Heparan Sulfate, Degradation Product 12 => H+ + Heparan Sulfate, Degradation Product 13 + Sulfate in the lysosome. Heparan-N-sulfatase, lysosomal, encoded by 100755391. MetaNetX MNXR100707.
- H2O + Heparan Sulfate, Degradation Product 8 => N-Acetyl-D-Glucosamine + Heparan Sulfate, Degradation Product 9 in the lysosome. Alpha-N-acetylglucosaminidase, lysosomal, encoded by 100757611. MetaNetX MNXR100190.
- H2O + Heparan Sulfate, Degradation Product 9 => D-Glucuronate + Heparan Sulfate, Degradation Product 10 in the lysosome. Beta-glucuronidase, lysosomal, encoded by 100757362. MetaNetX MNXR100156.
- H2O + Heparan Sulfate, Degradation Product 14 => N-Acetyl-D-Glucosamine + Heparan Sulfate, Degradation Product 15 in the lysosome. Alpha-N-acetylglucosaminidase, lysosomal, encoded by 100757611. MetaNetX MNXR100191.
- H2O + Heparan Sulfate, Degradation Product 15 => H+ + Heparan Sulfate, Degradation Product 16 + Sulfate in the lysosome. Iduronate-2-sulfatase, lysosomal, encoded by 100763345. MetaNetX MNXR104159.
- H2O + Heparan Sulfate, Degradation Product 16 => Heparan Sulfate, Degradation Product 17 + L-Iduronate in the lysosome. Alpha-L-iduronidase, lysosomal, encoded by 100767663. MetaNetX MNXR100798.
- H2O + Heparan Sulfate, Degradation Product 20 => N-Acetyl-D-Glucosamine + Idoa2S-Beta-1,4-GlcNac(3S)-Alpha-1,4-Glca-Beta-1,3-Gal-Beta-1,3-Gal-Beta-1,4-Xylose in the lysosome. Alpha-N-acetylglucosaminidase, lysosomal, encoded by 100757611. MetaNetX MNXR100192.
- H2O + Idoa2S-Beta-1,4-GlcNac(3S)-Alpha-1,4-Glca-Beta-1,3-Gal-Beta-1,3-Gal-Beta-1,4-Xylose => H+ + Idoa-Beta-1,4-GlcNac(3S)-Alpha-1,4-Glca-Beta-1,3-Gal-Beta-1,3-Gal-Beta-1,4-Xylose + Sulfate in the lysosome. Iduronate-2-sulfatase, lysosomal, encoded by 100763345. MetaNetX MNXR104160.
- H2O + Idoa-Beta-1,4-GlcNac(3S)-Alpha-1,4-Glca-Beta-1,3-Gal-Beta-1,3-Gal-Beta-1,4-Xylose => GlcNac(3S)-Alpha-1,4-Glca-Beta-1,3-Gal-Beta-1,3-Gal-Beta-1,4-Xylose + L-Iduronate in the lysosome. Alpha-L-iduronidase, lysosomal, encoded by 100767663. MetaNetX MNXR100799.
- H2O + GlcNac-Glca-(Gal)2-Xyl => N-Acetyl-D-Glucosamine + Glca-Beta-1,3-Gal-Beta-1,3-Gal-Beta-1,4-Xylose in the lysosome. Alpha-N-acetylglucosaminidase, lysosomal, encoded by 100757611. MetaNetX MNXR100193.
- H2O + Heparan Sulfate, Degradation Product 18 => H+ + Heparan Sulfate, Degradation Product 19 + Sulfate in the lysosome. Heparan-N-sulfatase, lysosomal, encoded by 100755391. MetaNetX MNXR100708.

Genes: 100757362, 100757611, 100755391, 100767663, 100763345, 100770659